Nucleotide Salvage Pathway in an organism or community that the file does not name
Subsystem of m_model_modified (jdtibochab/coralme-models), a genome-scale metabolic model of an organism or community that the file does not name. It holds 57 reactions and 33 genes.

reaction | equation | compartment | EC | gene rule | PMID
ADA: Adenosine deaminase | Adenosine + H2O + H+ -> Inosine + Ammonium | cytosol | 3.5.4.4 | CLJU_c28280 | -
PUNP5: purine-nucleoside phosphorylase (Inosine) | Inosine + Phosphate <-> Hypoxanthine + alpha-D-Ribose 1-phosphate | cytosol | 2.4.2.1, 2.4.2.15 | CLJU_c20750 | -
HXAND: hypoxanthine dehydrogenase | H2O + Hypoxanthine + NAD+ -> H+ + NADH + Xanthine | cytosol | 1.17.1.4 | (CLJU_c23590 and CLJU_c23600 and CLJU_c23610) or (CLJU_c23890 and CLJU_c23900 and CLJU_c23910) or (CLJU_c29920 and CLJU_c29930 and CLJU_c29940) | -
PUNP7: purine-nucleoside phosphorylase (Xanthosine) | Phosphate + Xanthosine <-> alpha-D-Ribose 1-phosphate + Xanthine | cytosol | 2.4.2.-, 2.4.2.1 | CLJU_c20750 | -
PUNP1: purine-nucleoside phosphorylase (Adenosine) | Adenosine + Phosphate <-> Adenine + alpha-D-Ribose 1-phosphate | cytosol | 2.4.2.1 | CLJU_c20750 | -
ADD: adenine deaminase | Adenine + H2O + H+ -> Hypoxanthine + Ammonium | cytosol | 3.5.4.2 | CLJU_c23940 or CLJU_c26120 or CLJU_c29900 | -
HXPRT: hypoxanthine phosphoribosyltransferase (Hypoxanthine) | Hypoxanthine + 5-Phospho-alpha-D-ribose 1-diphosphate -> IMP + Diphosphate | cytosol | 2.4.2.8 | CLJU_c33920 or CLJU_c41540 | -
PUNP6: purine-nucleoside phosphorylase (Deoxyinosine) | Deoxyinosine + Phosphate <-> 2-Deoxy-D-ribose 1-phosphate + Hypoxanthine | cytosol | 2.4.2.1, 2.4.2.4 | CLJU_c20750 | -
DURIPP: deoxyuridine phosphorylase | Deoxyuridine + Phosphate <-> 2-Deoxy-D-ribose 1-phosphate + Uracil | cytosol | 2.4.2.1, 2.4.2.2, 2.4.2.3 | CLJU_c20750 | -
PUNP2: purine-nucleoside phosphorylase (Deoxyadenosine) | Deoxyadenosine + Phosphate <-> 2-Deoxy-D-ribose 1-phosphate + Adenine | cytosol | 2.4.2.1 | CLJU_c20750 | -
PUNP4: purine-nucleoside phosphorylase (Deoxyguanosine) | Deoxyguanosine + Phosphate <-> 2-Deoxy-D-ribose 1-phosphate + Guanine | cytosol | 2.4.2.1, 2.4.2.4 | CLJU_c20750 | -
GUAD: guanine deaminase | Guanine + H2O + H+ -> Ammonium + Xanthine | cytosol | 3.5.4.3 | CLJU_c23960 | -
XAND: xanthine dehydrogenase | H2O + NAD+ + Xanthine -> H+ + NADH + Urate | cytosol | 1.17.1.4 | (CLJU_c23590 and CLJU_c23600 and CLJU_c23610) or (CLJU_c23890 and CLJU_c23900 and CLJU_c23910) or (CLJU_c29920 and CLJU_c29930 and CLJU_c29940) | -
XPPT: xanthine phosphoribosyltransferase | 5-Phospho-alpha-D-ribose 1-diphosphate + Xanthine -> Diphosphate + Xanthosine 5'-phosphate | cytosol | 2.4.2.22, 2.4.2.8 | CLJU_c15120 | -
GUAPRT: guanine phosphoribosyltransferase | Guanine + 5-Phospho-alpha-D-ribose 1-diphosphate -> GMP + Diphosphate | cytosol | 2.4.2.22, 2.4.2.7, 2.4.2.8 | CLJU_c41540 or CLJU_c33920 | -
GK1: guanylate kinase (GMP:ATP) | ATP + GMP <-> ADP + GDP | cytosol | 2.7.4.8 | CLJU_c12520 | -
PUNP3: purine-nucleoside phosphorylase (Guanosine) | Guanosine + Phosphate <-> Guanine + alpha-D-Ribose 1-phosphate | cytosol | 2.4.2.1, 2.4.2.15 | CLJU_c20750 | -
ADPT: adenine phosphoribosyltransferase | Adenine + 5-Phospho-alpha-D-ribose 1-diphosphate -> AMP + Diphosphate | cytosol | 2.4.2.7, 2.4.2.8 | CLJU_c33720 | -
UPPRT: uracil phosphoribosyltransferase | 5-Phospho-alpha-D-ribose 1-diphosphate + Uracil -> Diphosphate + UMP | cytosol | 2.4.2.9 | CLJU_c02320 or CLJU_c10740 | -
UMPK: UMP kinase | ATP + UMP <-> ADP + UDP | cytosol | 2.7.4.14, 2.7.4.22, 2.7.4.4 | CLJU_c13040 | -
ADK1: adenylate kinase | AMP + ATP <-> 2 ADP | cytosol | 2.7.4.3 | CLJU_c40830 | -
ADPRDP: ADPribose diphosphatase | ADPribose + H2O -> AMP + 2 H+ + alpha-D-Ribose 5-phosphate | cytosol | 3.6.1.13 | CLJU_c11240 | -
CSND: Cytosine deaminase | Cytosine + H2O + H+ -> Ammonium + Uracil | cytosol | 3.5.4.1 | CLJU_c19230 | -
CYTD: cytidine deaminase | Cytidine + H2O + H+ -> Ammonium + Uridine | cytosol | 3.5.4.5 | CLJU_c18120 | -
URIK2: uridine kinase (GTP:Uridine) | GTP + Uridine -> GDP + H+ + UMP | cytosol | 2.7.1.48 | CLJU_c02840 | -
CYTDK2: cytidine kinase (GTP) | Cytidine + GTP -> CMP + GDP + H+ | cytosol | 2.7.1.213, 2.7.1.48 | CLJU_c02840 | -
CYTK1: cytidylate kinase (CMP) | ATP + CMP <-> ADP + CDP | cytosol | 2.7.4.14, 2.7.4.25 | CLJU_c21330 | -
NDPK3: nucleoside-diphosphate kinase (ATP:CDP) | ATP + CDP <-> ADP + CTP | cytosol | 2.7.4.6 | - | -
NTPP4: Nucleoside triphosphate pyrophosphorylase (ctp) | CTP + H2O -> CMP + H+ + Diphosphate | cytosol | 3.6.1.65, 3.6.1.8, 3.6.1.9 | CLJU_c41680 | -
RNDR3: ribonucleoside-diphosphate reductase (CDP) | CDP + Reduced thioredoxin -> dCDP + H2O + Oxidized thioredoxin | cytosol | 1.17.4.1 | CLJU_c06840 | -
CYTK2: cytidylate kinase (dCMP) | ATP + dCMP <-> ADP + dCDP | cytosol | 2.7.4.13, 2.7.4.14, 2.7.4.25 | CLJU_c21330 | -
NDPK7: nucleoside-diphosphate kinase (ATP:dCDP) | ATP + dCDP <-> ADP + dCTP | cytosol | 2.7.4.6 | - | -
NTPP3: Nucleoside triphosphate pyrophosphorylase (dctp) | dCTP + H2O -> dCMP + H+ + Diphosphate | cytosol | 3.6.1.12, 3.6.1.65, 3.6.1.9 | CLJU_c41680 | -
DADA: Deoxyadenosine deaminase | Deoxyadenosine + H2O + H+ -> Deoxyinosine + Ammonium | cytosol | 3.5.4.4 | CLJU_c28280 | -
DCYTD: deoxycytidine deaminase | Deoxycytidine + H2O + H+ -> Deoxyuridine + Ammonium | cytosol | 3.5.4.5 | CLJU_c18120 | -
NDPK1: nucleoside-diphosphate kinase (ATP:GDP) | ATP + GDP <-> ADP + GTP | cytosol | 2.7.4.6 | - | -
NDPK2: nucleoside-diphosphate kinase (ATP:UDP) | ATP + UDP <-> ADP + UTP | cytosol | 2.7.4.6 | - | -
NTPP8: Nucleoside triphosphate pyrophosphorylase (utp) | H2O + UTP -> H+ + Diphosphate + UMP | cytosol | 3.6.1.8, 3.6.1.9 | CLJU_c41680 | -
NTPP10: Nucleoside triphosphate pyrophosphorylase (ditp) | dITP + H2O -> dIMP + H+ + Diphosphate | cytosol | 3.6.1.-, 3.6.1.66 | CLJU_c41680 | -
NTPP2: Nucleoside triphosphate pyrophosphorylase (gtp) | GTP + H2O -> GMP + H+ + Diphosphate | cytosol | 3.6.1.-, 3.6.1.8, 3.6.1.9 | CLJU_c41680 | -
NTPP6: Nucleoside triphosphate pyrophosphorylase (atp) | ATP + H2O -> AMP + H+ + Diphosphate | cytosol | 3.6.1.8, 3.6.1.9 | CLJU_c41680 | -
NTPP9: Nucleoside triphosphate pyrophosphorylase (itp) | H2O + ITP -> H+ + IMP + Diphosphate | cytosol | 3.6.1.-, 3.6.1.8, 3.6.1.9 | CLJU_c41680 | -
RNDR1: ribonucleoside-diphosphate reductase (ADP) | ADP + Reduced thioredoxin -> dADP + H2O + Oxidized thioredoxin | cytosol | 1.17.4.1 | CLJU_c06840 | -
DADK: deoxyadenylate kinase | ATP + dAMP <-> ADP + dADP | cytosol | 2.7.4.11, 2.7.4.13, 2.7.4.3 | CLJU_c40830 | -
NDPK8: nucleoside-diphosphate kinase (ATP:dADP) | ATP + dADP <-> ADP + dATP | cytosol | 2.7.4.6 | - | -
NTPP5: Nucleoside triphosphate pyrophosphorylase (datp) | dATP + H2O -> dAMP + H+ + Diphosphate | cytosol | 3.6.1.19, 3.6.1.9 | CLJU_c41680 | -
RNDR2: ribonucleoside-diphosphate reductase (GDP) | GDP + Reduced thioredoxin -> dGDP + H2O + Oxidized thioredoxin | cytosol | 1.17.4.1 | CLJU_c06840 | -
DGK1: deoxyguanylate kinase (dGMP:ATP) | ATP + dGMP <-> ADP + dGDP | cytosol | 2.7.4.12, 2.7.4.13, 2.7.4.8 | CLJU_c12520 | -
NDPK5: nucleoside-diphosphate kinase (ATP:dGDP) | ATP + dGDP <-> ADP + dGTP | cytosol | 2.7.4.6 | - | -
NTPP1: Nucleoside triphosphate pyrophosphorylase (dgtp) | dGTP + H2O -> dGMP + H+ + Diphosphate | cytosol | 3.6.1.-, 3.6.1.19, 3.6.1.9 | CLJU_c41680 | -
RNDR4: ribonucleoside-diphosphate reductase (UDP) | Reduced thioredoxin + UDP -> dUDP + H2O + Oxidized thioredoxin | cytosol | 1.17.4.1 | CLJU_c06840 | -
NDPK6: nucleoside-diphosphate kinase (ATP:dUDP) | ATP + dUDP <-> ADP + dUTP | cytosol | 2.7.4.6 | - | -
DUTPDP: dUTP diphosphatase | dUTP + H2O -> dUMP + H+ + Diphosphate | cytosol | 3.6.1.-, 3.6.1.23, 3.6.1.9 | CLJU_c10140 | -
TMDS: thymidylate synthase | dUMP + 5,10-Methylenetetrahydrofolate -> 7,8-Dihydrofolate + dTMP | cytosol | 2.1.1.45 | - | -
DTMPK: dTMP kinase | ATP + dTMP <-> ADP + dTDP | cytosol | 2.7.4.12, 2.7.4.13, 2.7.4.9 | CLJU_c01390 | -
NDPK4: nucleoside-diphosphate kinase (ATP:dTDP) | ATP + dTDP <-> ADP + dTTP | cytosol | 2.7.4.6 | - | -
NTPP7: Nucleoside triphosphate pyrophosphorylase (dttp) | dTTP + H2O -> dTMP + H+ + Diphosphate | cytosol | 3.6.1.19, 3.6.1.9 | CLJU_c41680 | -